One subsystem of AGORA 1.03 Bacillus halodurans C-125, a genome-scale metabolic model of Bacillus halodurans C-125: 5 reactions and 16 genes.

reaction | equation | compartment | EC | gene rule | PMID
Adenosine phosphosulfate reductase (Menaquinol) | Menaquinol 8 + Phosphoadenosine phosphosulfate → 2 H+ + Menaquinone 8 + adenosine 3,5-bismonophosphate(4-) + Sulfite | cytosol | - | 272558.1.peg.1486 | -
Thiosulfate thiol sulfurtransferase | 2 Reduced glutathione + thiosulfate(2-) ⇌ Oxidized glutathione + Hydrogen sulfide + Sulfite | cytosol | - | g.598.peg.2871 or g.598.peg.169 or g.598.peg.2829 or g.598.peg.3272 or g.598.peg.591 | -
Sulfate adenyltransferase | ATP + GTP + H2O + sulfate → 5-adenylyl sulfate(2-) + GDP + phosphate + Diphosphate | cytosol | 2.7.7.4 | 272558.1.peg.1487 or 272558.1.peg.3386 | -
AMP,sulfite:thioredoxin-disulfide oxidoreductase(adenosine-5-phosphosulfate-forming) | H2O + Phosphoadenosine phosphosulfate + Reduced thioredoxin → AMP + 2 H+ + phosphate + Sulfite + Oxidized thioredoxin | cytosol | - | g.598.peg.964 and g.598.peg.964 | -
Thioredoxin reductase (EC 1.8.1.9) | H+ + NADPH + Oxidized thioredoxin ⇌ NADP+ + Reduced thioredoxin | cytosol | - | g.598.peg.3960 or g.598.peg.207 or g.598.peg.330 or g.598.peg.436 or g.598.peg.242 or g.598.peg.3798 or g.598.peg.2984 | -

Subsystem: Sulfur metabolism